One subsystem of Path2Models BMID000000140832, a genome-scale metabolic model of Dinoroseobacter shibae (strain DFL 12): 19 reactions and 18 genes.
The model assigns no subsystems; reactions are grouped by the KEGG pathway of their KEGG reaction, so a group may be only a fragment of its pathway. Arrows are two-way because the pipeline did not curate directions.

reaction | equation | compartment | EC | gene rule | PMID
5,10-methylenetetrahydrofolate,NADPH:dUMP C-methyltransferase | H(+) + (6R)-5,10-methylenetetrahydrofolate + dUMP + NADPH <-> dTMP + NADP(+) + (6S)-5,6,7,8-tetrahydrofolate | intracellular | 2.1.1.148 | Dshi_0768 | -
5-methyltetrahydrofolate:NADP+ oxidoreductase | H(+) + (6R)-5,10-methylenetetrahydrofolate + NADPH <-> 5-methyltetrahydrofolate(2-) + NADP(+) | intracellular | 1.5.1.20, 1.7.99.5 | Dshi_1675 or Dshi_2080 | -
5-Methyltetrahydrofolate:L-homocysteine S-methyltransferase | L-methionine zwitterion + (6S)-5,6,7,8-tetrahydrofolate <-> homocysteine zwitterion + 5-methyltetrahydrofolate(2-) | intracellular | 2.1.1.13, 2.1.1.14 | Dshi_1073 or Dshi_1074 or Dshi_1677 or Dshi_2235 | -
5-methyltetrahydrofolate:NAD+ oxidoreductase | H(+) + NADH(2-) + (6R)-5,10-methylenetetrahydrofolate <-> 5-methyltetrahydrofolate(2-) + NAD(+) | intracellular | 1.5.1.20 | Dshi_1675 or Dshi_2080 | -
5-methyltetrahydrofolate:ferredoxin oxidoreductase | 2 H(+) + 2 reduced ferredoxin + (6R)-5,10-methylenetetrahydrofolate <-> 2 oxidized ferredoxin + 5-methyltetrahydrofolate(2-) | intracellular | 1.5.7.1 | Dshi_1675 or Dshi_2080 | -
5,10-methylenetetrahydrofolate:NAD+ oxidoreductase | (6R)-5,10-methylenetetrahydrofolate + NAD(+) <-> NADH(2-) + (6R)-5,10-methenyltetrahydrofolate | intracellular | 1.5.1.15, 1.5.1.5 | Dshi_1285 | -
R04326 | H2O + N(1)-(5-phospho-D-ribosyl)glycinamide(1-) + (6R)-5,10-methenyltetrahydrofolate <-> 2 H(+) + N(2)-formyl-N(1)-(5-phospho-D-ribosyl)glycinamide(2-) + (6S)-5,6,7,8-tetrahydrofolate | intracellular | 2.1.2.2 | Dshi_1888 | -
10-Formyltetrahydrofolate:5'-phosphoribosylglycinamide formyltransferase | H(+) + N(2)-formyl-N(1)-(5-phospho-D-ribosyl)glycinamide(2-) + (6S)-5,6,7,8-tetrahydrofolate <-> 10-formyltetrahydrofolate(2-) + N(1)-(5-phospho-D-ribosyl)glycinamide(1-) | intracellular | 2.1.2.2 | Dshi_1888 or Dshi_0358 or Dshi_1283 | -
10-Formyltetrahydrofolate:5'-phosphoribosyl-5-amino-4-imidazolecarboxamide formyltransferase | 10-formyltetrahydrofolate(2-) + 5-amino-1-(5-phospho-D-ribosyl)imidazole-4-carboxamide(2-) <-> 5-formamido-1-(5-phospho-D-ribosyl)imidazole-4-carboxamide(2-) + (6S)-5,6,7,8-tetrahydrofolate | intracellular | 2.1.2.3 | Dshi_0358 or Dshi_1283 or Dshi_1888 | -
5,10-Methylenetetrahydrofolate:glycine hydroxymethyltransferase | (6R)-5,10-methylenetetrahydrofolate + H2O + glycine <-> L-serine + (6S)-5,6,7,8-tetrahydrofolate | intracellular | 2.1.2.1 | Dshi_0821 or Dshi_2113 or Dshi_2320 or Dshi_2682 | -
S-aminomethyldihydrolipoylprotein:(6S)-tetrahydrofolate aminomethyltransferase (ammonia-forming) | NH4(+) + dihydrolipoylprotein + (6R)-5,10-methylenetetrahydrofolate <-> (6S)-5,6,7,8-tetrahydrofolate + S(8)-aminomethyldihydrolipoylprotein | intracellular | 2.1.2.10 | Dshi_2320 or Dshi_2682 or Dshi_0821 or Dshi_2113 | -
10-Formyltetrahydrofolate amidohydrolase | H2O + 10-formyltetrahydrofolate(2-) <-> H(+) + formate + (6S)-5,6,7,8-tetrahydrofolate | intracellular | 3.5.1.10 | Dshi_2111 | -
Formate:tetrahydrofolate ligase (ADP-forming) | ATP + formate + (6S)-5,6,7,8-tetrahydrofolate <-> 10-formyltetrahydrofolate(2-) + ADP + phosphate | intracellular | 3.5.4.9, 6.3.4.3 | Dshi_1283 or Dshi_0358 or Dshi_1888 | -
5,10-Methenyltetrahydrofolate 5-hydrolase (decyclizing) | H2O + (6R)-5,10-methenyltetrahydrofolate <-> H(+) + 10-formyltetrahydrofolate(2-) | intracellular | 3.5.4.9, 6.3.4.3 | Dshi_1285 | -
10-Formyltetrahydrofolate:L-methionyl-tRNA N-formyltransferase | (6S)-5,6,7,8-tetrahydrofolate + N-formylmethionyl-tRNA(fMet) <-> 10-formyltetrahydrofolate(2-) + Met-tRNA(Met) | intracellular | 2.1.2.9 | Dshi_0181 | -
5,10-Methylenetetrahydrofolate:D-alanine 2-hydroxymethyltransferase | D-alanine zwitterion + (6R)-5,10-methylenetetrahydrofolate + H2O <-> 2-methylserine zwitterion + (6S)-5,6,7,8-tetrahydrofolate | intracellular | 2.1.2.7 | Dshi_0821 or Dshi_2113 or Dshi_2320 or Dshi_2682 | -
5,10-methylenetetrahydrofolate:NADP+ oxidoreductase | (6R)-5,10-methylenetetrahydrofolate + NADP(+) <-> (6R)-5,10-methenyltetrahydrofolate + NADPH | intracellular | 1.5.1.5 | Dshi_1285 | -
5-Formyltetrahydrofolate cyclo-ligase (ADP-forming) | H(+) + ATP + 5-Formyltetrahydrofolate <-> H(+) + (6R)-5,10-methenyltetrahydrofolate + ADP + phosphate | intracellular | 6.3.3.2 | Dshi_2769 | -
S-Aminomethyldihydrolipoylprotein:(6S)-tetrahydrofolate aminomethyltransferase (ammonia-forming) | H2O + (6R)-5,10-methenyltetrahydrofolate <-> H(+) + 5-Formyltetrahydrofolate | intracellular | 2.1.2.10 | Dshi_2320 or Dshi_2682 | -

Genes: Dshi_1888, Dshi_0358, Dshi_1283, Dshi_0768, Dshi_0821, Dshi_2113, Dshi_2320, Dshi_2682, Dshi_1073, Dshi_1074, Dshi_1677, Dshi_2235, Dshi_2111, Dshi_1675, Dshi_2080, Dshi_1285, Dshi_2769, Dshi_0181

Subsystem: One carbon pool by folate